# Cardiolipin Biosynthesis CL(18:1(9Z)/19:iso/18:1(9Z)/19:iso) (SMP0669643)

Organism: Escherichia coli (strain UTI89 / UPEC)
Category: Metabolite Pathway / Metabolic
Propagated by homology from SMP0631121

## Description
Phospholipids are membrane components in E. coli. The major phospholipids of E. coli are phosphatidylethanolamine, phosphatidylglycerol, and cardiolipin. All phospholipids contain sn-glycerol-3-phosphate esterified with fatty acids at the sn-1 and sn-2 positions. The reaction starts from a glycerone phosphate (dihydroxyacetone phosphate) produced in glycolysis. The glycerone phosphate is transformed into an sn-glycerol 3-phosphate (glycerol 3 phosphate) by NADPH-driven glycerol-3-phosphate dehydrogenase. sn-Glycerol 3-phosphate is transformed to a 1-acyl-sn-glycerol 3-phosphate (lysophosphatidic acid). This can be achieved by an sn-glycerol-3-phosphate acyltransferase that interacts either with a long-chain acyl-CoA or with an acyl-[acp]. The 1-acyl-sn-glycerol 3-phosphate is transformed into a 1,2-diacyl-sn-glycerol 3-phosphate (phosphatidic acid) through a 1-acylglycerol-3-phosphate O-acyltransferase. This compound is then converted into a CPD-diacylglycerol through a CTP phosphatidate cytididyltransferase. CPD-diacylglycerol can be transformed either into an L-1-phosphatidylserine or an L-1-phosphatidylglycerol-phosphate through a phosphatidylserine synthase or a phosphatidylglycerophosphate synthase, respectively. The L-1-phosphatidylserine transforms into L-1-phosphatidylethanolamine through a phosphatidylserine decarboxylase. On the other hand, L-1-phosphatidylglycerol-phosphate gets transformed into an L-1-phosphatidyl-glycerol through a phosphatidylglycerophosphatase. These 2 products combine to produce a cardiolipin and an ethanolamine. The L-1 phosphatidyl-glycerol can also interact with cardiolipin synthase resulting in a glycerol and a cardiolipin.

## References
PMID 16585510